One subsystem of Lactobacillus plantarum strain RI-505 (Tjmoutinho/Lactobacillus), a genome-scale metabolic model of Lactiplantibacillus plantarum: 110 reactions and 111 genes.
The model file names no subsystems; reactions are grouped by the subsystem or pathway that their identifiers have in BiGG, VMH, KEGG or MetaCyc, so a group may be only a fragment of its pathway.

- 2 H+ [cytosol] + H2 [cytosol] + Ubiquinone-8 [cytosol] => 2 H+ [extracellular] + Ubiquinol-8 [cytosol]. hydrogenase (ubiquinone-8: 2 protons) (EC 1.18.99.1), encoded by 1590_._381_._peg_._2352.
- H2O [cytosol] + ATP [cytosol] + L-methionine R-oxide [extracellular] => ADP [cytosol] + Phosphate [cytosol] + H+ [cytosol] + L-methionine R-oxide [cytosol]. L-methionine R-oxide transport via ABC system, encoded by (1590_._381_._peg_._126 or 1590_._381_._peg_._1706 or 1590_._381_._peg_._2529) and (1590_._381_._peg_._127 or 1590_._381_._peg_._1708 or 1590_._381_._peg_._2530).
- H2O [cytosol] + ATP [cytosol] + Pb [cytosol] => ADP [cytosol] + Phosphate [cytosol] + H+ [cytosol] + Pb [extracellular]. Lead (Pb+2) ABC transporter, encoded by 1590_._381_._peg_._1722 or 1590_._381_._peg_._1751 or 1590_._381_._peg_._359.
- Glycine [extracellular] + H+ [extracellular] <=> Glycine [cytosol] + H+ [cytosol]. glycine transport in/out via proton symport (EC 2.A.3.1.-), encoded by 1590_._381_._peg_._1742 or 1590_._381_._peg_._2080 or 1590_._381_._peg_._71.
- H2O [cytosol] + ATP [cytosol] + L-alanylglycine [extracellular] => ADP [cytosol] + Phosphate [cytosol] + H+ [cytosol] + L-alanylglycine [cytosol]. oligopeptide-transporting ATPase (EC 3.6.3.23, 3.A.1.5.-), encoded by 1590_._381_._peg_._1328 or 1590_._381_._peg_._1330 or 1590_._381_._peg_._1329 or (1590_._381_._peg_._1332 or 1590_._381_._peg_._1915 or 1590_._381_._peg_._2783 or 1590_._381_._peg_._2803 or 1590_._381_._peg_._827 or 1590_._381_._peg_._919 or 1590_._381_._peg_._920).
- H2O [cytosol] + ATP [cytosol] + ala-L-Thr-L [extracellular] => ADP [cytosol] + Phosphate [cytosol] + H+ [cytosol] + ala-L-Thr-L [cytosol]. Dipeptide transport via ABC system (ala-thr) (EC 3.A.1.5.-), encoded by 1590_._381_._peg_._1328 or 1590_._381_._peg_._1330 or 1590_._381_._peg_._1329 or (1590_._381_._peg_._1332 or 1590_._381_._peg_._1915 or 1590_._381_._peg_._2783 or 1590_._381_._peg_._2803 or 1590_._381_._peg_._827 or 1590_._381_._peg_._919 or 1590_._381_._peg_._920).
- H2O [cytosol] + ATP [cytosol] + ala-L-glu-L [extracellular] => ADP [cytosol] + Phosphate [cytosol] + H+ [cytosol] + ala-L-glu-L [cytosol]. Dipeptide transport via ABC system (ala-glu) (EC 3.A.1.5.-), encoded by 1590_._381_._peg_._1328 or 1590_._381_._peg_._1330 or 1590_._381_._peg_._1329 or (1590_._381_._peg_._1332 or 1590_._381_._peg_._1915 or 1590_._381_._peg_._2783 or 1590_._381_._peg_._2803 or 1590_._381_._peg_._827 or 1590_._381_._peg_._919 or 1590_._381_._peg_._920).
- Phosphoenolpyruvate [cytosol] + Salicin [extracellular] <=> Pyruvate [cytosol] + Salicin-6P [cytosol]. salicin transport via PEP:Pyr PTS, encoded by (1590_._381_._peg_._1048 or 1590_._381_._peg_._2693 or 1590_._381_._peg_._2697) and (1590_._381_._peg_._1048 or 1590_._381_._peg_._2693 or 1590_._381_._peg_._2697 or 1590_._381_._peg_._511) and (1590_._381_._peg_._1048 or 1590_._381_._peg_._2693 or 1590_._381_._peg_._2697 or 1590_._381_._peg_._511) and 1590_._381_._peg_._2160.
- Phosphoenolpyruvate [cytosol] + GLUM [extracellular] <=> Pyruvate [cytosol] + D-Glucosamine phosphate [cytosol]. D-glucosamine transport via PEP:Pyr PTS, encoded by 1590_._381_._peg_._2160.
- Phosphoenolpyruvate [cytosol] + D-Fructose [extracellular] <=> Pyruvate [cytosol] + D-fructose-1-phosphate [cytosol]. D-fructose transport via PEP:Pyr PTS, encoded by 1590_._381_._peg_._2160 and 1590_._381_._peg_._603 and 1590_._381_._peg_._603 and 1590_._381_._peg_._603.
- Phosphoenolpyruvate [cytosol] + D-Mannitol [extracellular] <=> Pyruvate [cytosol] + D-mannitol-1-phosphate [cytosol]. mannitol transport via PEP:Pyr PTS, encoded by 1590_._381_._peg_._2160 and 1590_._381_._peg_._945 and 1590_._381_._peg_._945 and 1590_._381_._peg_._947.
- Phosphoenolpyruvate [cytosol] + Maltose [extracellular] <=> Pyruvate [cytosol] + maltose-6-phosphate [cytosol]. maltose transport via PEP:Pyr PTS, encoded by 1590_._381_._peg_._2160.
- Phosphoenolpyruvate [cytosol] + Sucrose [extracellular] <=> Pyruvate [cytosol] + 6-Phosphosucrose [cytosol]. sucrose transport via PEP:Pyr PTS, encoded by (1590_._381_._peg_._502 or 1590_._381_._peg_._908) and (1590_._381_._peg_._502 or 1590_._381_._peg_._908) and 1590_._381_._peg_._2160.
- Phosphoenolpyruvate [cytosol] + Dulcose [extracellular] <=> Pyruvate [cytosol] + Galactitol 1-phosphate [cytosol]. Galactitol transport via PEP:Pyr PTS, encoded by 1590_._381_._peg_._2160 and 1590_._381_._peg_._2715 and 1590_._381_._peg_._2716.
- Phosphoenolpyruvate [cytosol] + N-Acetyl-D-glucosamine [extracellular] <=> Pyruvate [cytosol] + N-Acetyl-D-glucosamine 6-phosphate [cytosol]. N-Acetyl-D-glucosamine transport via PEP:Pyr PTS, encoded by (1590_._381_._peg_._246 or 1590_._381_._peg_._976) and (1590_._381_._peg_._246 or 1590_._381_._peg_._976) and 1590_._381_._peg_._2160.
- Phosphoenolpyruvate [cytosol] + Ursin [extracellular] <=> Pyruvate [cytosol] + Arbutin-6P [cytosol]. arbutin transport via PEP:Pyr PTS, encoded by (1590_._381_._peg_._1048 or 1590_._381_._peg_._2693 or 1590_._381_._peg_._2697) and (1590_._381_._peg_._1048 or 1590_._381_._peg_._2693 or 1590_._381_._peg_._2697 or 1590_._381_._peg_._511) and (1590_._381_._peg_._1048 or 1590_._381_._peg_._2693 or 1590_._381_._peg_._2697 or 1590_._381_._peg_._511) and 1590_._381_._peg_._2160.
- Phosphoenolpyruvate [cytosol] + Sorbitol [extracellular] <=> Pyruvate [cytosol] + Sorbitol 6-phosphate [cytosol]. D-sorbitol transport via PEP:Pyr PTS, encoded by 1590_._381_._peg_._2160.
- Phosphoenolpyruvate [cytosol] + D-Mannose [extracellular] <=> Pyruvate [cytosol] + D-mannose-6-phosphate [cytosol]. D-mannose transport via PEP:Pyr PTS, encoded by 1590_._381_._peg_._2622 or ((1590_._381_._peg_._2620 or 1590_._381_._peg_._2625 or 1590_._381_._peg_._2626) and (1590_._381_._peg_._2620 or 1590_._381_._peg_._2625 or 1590_._381_._peg_._2626) and 1590_._381_._peg_._2160 and 1590_._381_._peg_._2621).
- D-Glucose [extracellular] + Phosphoenolpyruvate [cytosol] <=> Pyruvate [cytosol] + D-glucose-6-phosphate [cytosol]. D-glucose transport via PEP:Pyr PTS, encoded by 1590_._381_._peg_._2160.
- Phosphoenolpyruvate [cytosol] + TRHL [extracellular] <=> Pyruvate [cytosol] + Trehalose 6-phosphate [cytosol]. trehalose transport via PEP:Pyr PTS, encoded by (1590_._381_._peg_._1637 or 1590_._381_._peg_._1638 or 1590_._381_._peg_._525) and (1590_._381_._peg_._1637 or 1590_._381_._peg_._1638 or 1590_._381_._peg_._525) and 1590_._381_._peg_._2160.
- Phosphoenolpyruvate [cytosol] + CELB [extracellular] <=> Pyruvate [cytosol] + cellobiose 6-phoshate [cytosol]. cellobiose transport via PEP:Pyr PTS, encoded by ((1590_._381_._peg_._1169 or 1590_._381_._peg_._1172 or 1590_._381_._peg_._1422 or 1590_._381_._peg_._1654 or 1590_._381_._peg_._1810 or 1590_._381_._peg_._2428 or 1590_._381_._peg_._427) and 1590_._381_._peg_._1553) or (1590_._381_._peg_._1552 or 1590_._381_._peg_._1811).
- H2O [cytosol] + ATP [cytosol] + Cd2+ [cytosol] => ADP [cytosol] + Phosphate [cytosol] + H+ [cytosol] + Cd2+ [extracellular]. Cadmium-translocating P-type ATPase (EC 3.6.3.3, 3.6.3.46, 3.A.3.-.-), encoded by 1590_._381_._peg_._1722 or 1590_._381_._peg_._1751 or 1590_._381_._peg_._359.
- H2O [cytosol] + ATP [cytosol] + Glycerol-3-phosphate [extracellular] => ADP [cytosol] + Phosphate [cytosol] + H+ [cytosol] + Glycerol-3-phosphate [cytosol]. ATP phosphohydrolase (glycerol-3-phosphate-importing) (EC 3.6.3.20, 7.6.2.j), encoded by 1590_._381_._peg_._2862 or 1590_._381_._peg_._2861.
- H2O [cytosol] => H2O [extracellular]. H2Ot5, no gene assigned.
- L-Glutamate [extracellular] + Na+ [extracellular] <=> L-Glutamate [cytosol] + Na+ [cytosol]. Na+/glutamate symport, encoded by 1590_._381_._peg_._2383.
- H+ [extracellular] + L-Arabinose [extracellular] <=> H+ [cytosol] + L-Arabinose [cytosol]. L-arabinose transport via proton symport, encoded by 1590_._381_._peg_._2725.
- H2O [cytosol] + ATP [cytosol] + Cys-Gly [extracellular] => ADP [cytosol] + Phosphate [cytosol] + H+ [cytosol] + Cys-Gly [cytosol]. oligopeptide-transporting ATPase (EC 3.6.3.23, 3.A.1.5.-), encoded by 1590_._381_._peg_._1328 or 1590_._381_._peg_._1330 or 1590_._381_._peg_._1329 or (1590_._381_._peg_._1332 or 1590_._381_._peg_._1915 or 1590_._381_._peg_._2783 or 1590_._381_._peg_._2803 or 1590_._381_._peg_._827 or 1590_._381_._peg_._919 or 1590_._381_._peg_._920).
- H+ [extracellular] + GLCN [extracellular] <=> H+ [cytosol] + GLCN [cytosol]. D-gluconate transport via proton symport, reversible, encoded by 1590_._381_._peg_._1342.
- NH3 [extracellular] <=> NH3 [cytosol]. Ammonia transport via diffusion, encoded by 1590_._381_._peg_._1249.
- H2O [cytosol] + ATP [cytosol] + Fe2+ [extracellular] => ADP [cytosol] + Phosphate [cytosol] + H+ [cytosol] + Fe2+ [cytosol]. iron (II) transport via ABC system, encoded by 1590_._381_._peg_._3020.
- H2O [cytosol] + ATP [cytosol] + Gly-Met [extracellular] => ADP [cytosol] + Phosphate [cytosol] + H+ [cytosol] + Gly-Met [cytosol]. oligopeptide-transporting ATPase (EC 3.6.3.23, 3.A.1.5.-), encoded by 1590_._381_._peg_._1328 or 1590_._381_._peg_._1330 or 1590_._381_._peg_._1329 or (1590_._381_._peg_._1332 or 1590_._381_._peg_._1915 or 1590_._381_._peg_._2783 or 1590_._381_._peg_._2803 or 1590_._381_._peg_._827 or 1590_._381_._peg_._919 or 1590_._381_._peg_._920).
- H2O [cytosol] + ATP [cytosol] + Phosphate [extracellular] <=> ADP [cytosol] + 2 Phosphate [cytosol] + H+ [cytosol]. phosphate-transporting ATPase (EC 3.6.3.27, 3.A.1.7.-, 7.3.2.1), encoded by (1590_._381_._peg_._1604 or 1590_._381_._peg_._1605) and (1590_._381_._peg_._1608 or 1590_._381_._peg_._1618) and 1590_._381_._peg_._1606 and 1590_._381_._peg_._1607.
- H2O [cytosol] + ATP [cytosol] + L-Methionine [extracellular] => ADP [cytosol] + Phosphate [cytosol] + L-Methionine [cytosol] + H+ [cytosol]. nonpolar-amino-acid-transporting ATPase (EC 3.6.3.22), encoded by (1590_._381_._peg_._126 or 1590_._381_._peg_._1706 or 1590_._381_._peg_._2529) and (1590_._381_._peg_._127 or 1590_._381_._peg_._1708 or 1590_._381_._peg_._2530).
- 0.5 O2 [cytosol] + 2.5 H+ [cytosol] + Ubiquinol-8 [cytosol] => H2O [cytosol] + 2.5 H+ [extracellular] + Ubiquinone-8 [cytosol]. cytochrome oxidase bo3 (ubiquinol-8: 2.5 protons), encoded by 1590_._381_._peg_._2351 and 1590_._381_._peg_._2352.
- H2O [cytosol] + ATP [cytosol] + Choline sulfate [extracellular] => ADP [cytosol] + Phosphate [cytosol] + H+ [cytosol] + Choline sulfate [cytosol]. Choline ABC transport, encoded by 1590_._381_._peg_._789.
- H2O [cytosol] + ATP [cytosol] + Zn2+ [extracellular] => ADP [cytosol] + Phosphate [cytosol] + Zn2+ [cytosol] + H+ [cytosol]. zinc transport via ABC system (EC 3.A.1.15.-, 7.2.2.s), encoded by 1590_._381_._peg_._1146.
- H2O [cytosol] + ATP [cytosol] + Choline [extracellular] => ADP [cytosol] + Phosphate [cytosol] + H+ [cytosol] + Choline [cytosol]. choline transport via ABC system, encoded by 1590_._381_._peg_._789.
- H2O [cytosol] + ATP [cytosol] + ala-L-asp-L [extracellular] => ADP [cytosol] + Phosphate [cytosol] + H+ [cytosol] + ala-L-asp-L [cytosol]. oligopeptide-transporting ATPase (EC 3.6.3.23, 3.A.1.5.-), encoded by 1590_._381_._peg_._1328 or 1590_._381_._peg_._1330 or 1590_._381_._peg_._1329 or (1590_._381_._peg_._1332 or 1590_._381_._peg_._1915 or 1590_._381_._peg_._2783 or 1590_._381_._peg_._2803 or 1590_._381_._peg_._827 or 1590_._381_._peg_._919 or 1590_._381_._peg_._920).
- H2O [cytosol] + ATP [cytosol] + Gly-Phe [extracellular] => ADP [cytosol] + Phosphate [cytosol] + H+ [cytosol] + Gly-Phe [cytosol]. Gly-Phe ABC transporters (EC 3.A.1.5.-), encoded by 1590_._381_._peg_._1328 or 1590_._381_._peg_._1330 or 1590_._381_._peg_._1329 or (1590_._381_._peg_._1332 or 1590_._381_._peg_._1915 or 1590_._381_._peg_._2783 or 1590_._381_._peg_._2803 or 1590_._381_._peg_._827 or 1590_._381_._peg_._919 or 1590_._381_._peg_._920).
- H+ [extracellular] + D-Serine [extracellular] <=> H+ [cytosol] + D-Serine [cytosol]. D-serine transport via proton symport (EC 2.A.3.1.-), encoded by 1590_._381_._peg_._1742 or 1590_._381_._peg_._2080 or 1590_._381_._peg_._71.
- L-Serine [extracellular] + H+ [extracellular] <=> L-Serine [cytosol] + H+ [cytosol]. SERt2 (EC 2.A.42.-.-), encoded by (1590_._381_._peg_._1742 or 1590_._381_._peg_._2080 or 1590_._381_._peg_._71) or 1590_._381_._peg_._1126.
- H+ [extracellular] + Xylose [extracellular] <=> H+ [cytosol] + Xylose [cytosol]. D-xylose transport in via proton symport, encoded by 1590_._381_._peg_._2725 or (1590_._381_._peg_._1523 or 1590_._381_._peg_._1698).
- H2O [cytosol] + ATP [cytosol] + Ferrichrome [extracellular] => ADP [cytosol] + Phosphate [cytosol] + H+ [cytosol] + Ferrichrome [cytosol]. ferrichrome transport via ABC system, encoded by 1590_._381_._peg_._404.
- H2O [cytosol] + ATP [cytosol] + D-Methionine [extracellular] => ADP [cytosol] + Phosphate [cytosol] + H+ [cytosol] + D-Methionine [cytosol]. D-methionine transport via ABC system (EC 7.4.2.j), encoded by (1590_._381_._peg_._126 or 1590_._381_._peg_._1706 or 1590_._381_._peg_._2529) and (1590_._381_._peg_._127 or 1590_._381_._peg_._1708 or 1590_._381_._peg_._2530).
- H2O [cytosol] + ATP [cytosol] + Butyro-betaine [extracellular] => ADP [cytosol] + Phosphate [cytosol] + H+ [cytosol] + Butyro-betaine [cytosol]. Butyro-betaine ABC transport, encoded by 1590_._381_._peg_._1233 and 1590_._381_._peg_._1234 and 1590_._381_._peg_._1234.
- H2O [cytosol] + ATP [cytosol] + Gly-Cys [extracellular] => ADP [cytosol] + Phosphate [cytosol] + H+ [cytosol] + Gly-Cys [cytosol]. Gly-Cys ABC transporters (EC 3.A.1.5.-), encoded by 1590_._381_._peg_._1328 or 1590_._381_._peg_._1330 or 1590_._381_._peg_._1329 or (1590_._381_._peg_._1332 or 1590_._381_._peg_._1915 or 1590_._381_._peg_._2783 or 1590_._381_._peg_._2803 or 1590_._381_._peg_._827 or 1590_._381_._peg_._919 or 1590_._381_._peg_._920).
- H+ [extracellular] + XAN [extracellular] <=> H+ [cytosol] + XAN [cytosol]. Xanthine ion-coupled transport (EC 2.A.40.-.-), encoded by 1590_._381_._peg_._1262.
- H2O [cytosol] + ATP [cytosol] + Gly-Gln [extracellular] => ADP [cytosol] + Phosphate [cytosol] + H+ [cytosol] + Gly-Gln [cytosol]. oligopeptide-transporting ATPase (EC 3.6.3.23, 3.A.1.5.-), encoded by 1590_._381_._peg_._1328 or 1590_._381_._peg_._1330 or 1590_._381_._peg_._1329 or (1590_._381_._peg_._1332 or 1590_._381_._peg_._1915 or 1590_._381_._peg_._2783 or 1590_._381_._peg_._2803 or 1590_._381_._peg_._827 or 1590_._381_._peg_._919 or 1590_._381_._peg_._920).
- H+ [extracellular] + Allantoin [extracellular] <=> H+ [cytosol] + Allantoin [cytosol]. allantoin transport in via proton symport, encoded by 1590_._381_._peg_._1714.
- H+ [extracellular] + Riboflavin [extracellular] <=> H+ [cytosol] + Riboflavin [cytosol]. riboflavin transport in via proton symport, encoded by 1590_._381_._peg_._8.
- H+ [extracellular] + D-Alanine [extracellular] <=> H+ [cytosol] + D-Alanine [cytosol]. D-alanine transport via proton symport (EC 2.A.3.1.-), encoded by (1590_._381_._peg_._1742 or 1590_._381_._peg_._2080 or 1590_._381_._peg_._71) or (1590_._381_._peg_._1742 or 1590_._381_._peg_._2080 or 1590_._381_._peg_._71).
- H+ [extracellular] + Galactose [extracellular] <=> H+ [cytosol] + Galactose [cytosol]. D-galactose transport in via proton symport, encoded by 1590_._381_._peg_._2725.
- H+ [extracellular] + Cytosine [extracellular] <=> H+ [cytosol] + Cytosine [cytosol]. cytosine transport in via proton symport, encoded by 1590_._381_._peg_._1714.
- L-Malate [extracellular] + Na+ [extracellular] <=> L-Malate [cytosol] + Na+ [cytosol]. Na+/malate symporter, encoded by 1590_._381_._peg_._258 or 1590_._381_._peg_._2834.
- 2-Oxoglutarate [cytosol] + L-Malate [extracellular] <=> 2-Oxoglutarate [extracellular] + L-Malate [cytosol]. a-ketoglutarate/malate translocator, extracellular, encoded by 1590_._381_._peg_._270.
- 2-Oxoglutarate [extracellular] + H+ [extracellular] <=> 2-Oxoglutarate [cytosol] + H+ [cytosol]. Transport of a-ketoglutarate, extracellular (EC 2.A.1.6.-), encoded by 1590_._381_._peg_._258 or 1590_._381_._peg_._2834.
- H+ [extracellular] + L-Malate [extracellular] <=> H+ [cytosol] + L-Malate [cytosol]. Maltose permease MAL31 (EC 2.A.56.-.-), encoded by 1590_._381_._peg_._258 or 1590_._381_._peg_._2834.
- H+ [extracellular] + Thiamin [extracellular] <=> H+ [cytosol] + Thiamin [cytosol]. Thiamine transporter, encoded by 1590_._381_._peg_._1714.
- H+ [extracellular] + L-Lactate [extracellular] <=> H+ [cytosol] + L-Lactate [cytosol]. L-lactate reversible transport via proton symport, encoded by 1590_._381_._peg_._68.
- L-Lysine [extracellular] + H+ [extracellular] <=> L-Lysine [cytosol] + H+ [cytosol]. L-lysine reversible transport via proton symport, encoded by 1590_._381_._peg_._334.
- H2O [cytosol] + ATP [cytosol] + BET [extracellular] => ADP [cytosol] + Phosphate [cytosol] + H+ [cytosol] + BET [cytosol]. Glycine betaine transport via ABC system (EC 3.A.1.12.-), encoded by (1590_._381_._peg_._1233 and 1590_._381_._peg_._1234 and 1590_._381_._peg_._1234) or 1590_._381_._peg_._1233.
- H2O [cytosol] + ATP [cytosol] + Gly-Tyr [extracellular] => ADP [cytosol] + Phosphate [cytosol] + H+ [cytosol] + Gly-Tyr [cytosol]. Gly-Try ABC transporters (EC 3.A.1.5.-), encoded by 1590_._381_._peg_._1328 or 1590_._381_._peg_._1330 or 1590_._381_._peg_._1329 or (1590_._381_._peg_._1332 or 1590_._381_._peg_._1915 or 1590_._381_._peg_._2783 or 1590_._381_._peg_._2803 or 1590_._381_._peg_._827 or 1590_._381_._peg_._919 or 1590_._381_._peg_._920).
- H2O [cytosol] + ATP [cytosol] + fe3 [extracellular] => ADP [cytosol] + Phosphate [cytosol] + H+ [cytosol] + fe3 [cytosol]. ATP phosphohydrolase (ferric-ion-transporting) (EC 3.6.3.30, 7.2.2.e), no gene assigned.
- H+ [cytosol] + Na+ [extracellular] <=> H+ [extracellular] + Na+ [cytosol]. Proton sodium antiport, encoded by (1590_._381_._peg_._1204 or 1590_._381_._peg_._2390) or (1590_._381_._peg_._1064 or 1590_._381_._peg_._1290 or 1590_._381_._peg_._186 or 1590_._381_._peg_._1943) or (1590_._381_._peg_._1064 or 1590_._381_._peg_._1290 or 1590_._381_._peg_._186 or 1590_._381_._peg_._1943).
- 2 H+ [cytosol] + Nitrate [cytosol] + Menaquinol 8 [cytosol] <=> H2O [cytosol] + 2 H+ [extracellular] + Nitrite [cytosol] + Menaquinone 8 [cytosol]. Nitrate reductase (Menaquinol-8), encoded by 1590_._381_._peg_._1982 and 1590_._381_._peg_._1983 and 1590_._381_._peg_._1984 and 1590_._381_._peg_._1985.
- Mn2+ [extracellular] + H+ [extracellular] => Mn2+ [cytosol] + H+ [cytosol]. manganese transport in via proton symport (EC 2.A.55.-.-), encoded by 1590_._381_._peg_._1644 or 1590_._381_._peg_._2372 or 1590_._381_._peg_._997.
- Co2+ [cytosol] <=> Co2+ [extracellular]. cobalt transport in/out via permease (no H+), encoded by 1590_._381_._peg_._698.
- 2 H+ [cytosol] + Nitrate [cytosol] + Ubiquinol-8 [cytosol] => H2O [cytosol] + 2 H+ [extracellular] + Nitrite [cytosol] + Ubiquinone-8 [cytosol]. Nitrate reductase (Ubiquinol-8) (EC 1.7.99.4), encoded by 1590_._381_._peg_._1982 and 1590_._381_._peg_._1983 and 1590_._381_._peg_._1984 and 1590_._381_._peg_._1985.
- H2O [cytosol] + ATP [cytosol] + ARSENOBETAINE [extracellular] => ADP [cytosol] + Phosphate [cytosol] + H+ [cytosol] + ARSENOBETAINE [cytosol]. arsenobetaine transport in via ABC system, encoded by 1590_._381_._peg_._1233 and 1590_._381_._peg_._1234 and 1590_._381_._peg_._1234.
- H2O [cytosol] + ATP [cytosol] + L-Methionine S-oxide [extracellular] => ADP [cytosol] + Phosphate [cytosol] + H+ [cytosol] + L-Methionine S-oxide [cytosol]. L-methionine S-oxide transport via ABC system, encoded by (1590_._381_._peg_._126 or 1590_._381_._peg_._1706 or 1590_._381_._peg_._2529) and (1590_._381_._peg_._127 or 1590_._381_._peg_._1708 or 1590_._381_._peg_._2530).
- H2O [cytosol] + ATP [cytosol] + Hg2+ [cytosol] => ADP [cytosol] + Phosphate [cytosol] + H+ [cytosol] + Hg2+ [extracellular]. Mercury (Hg+2) ABC transporter, encoded by 1590_._381_._peg_._1722 or 1590_._381_._peg_._1751 or 1590_._381_._peg_._359.
- H2O [cytosol] + ATP [cytosol] + Ala-Leu [extracellular] => ADP [cytosol] + Phosphate [cytosol] + H+ [cytosol] + Ala-Leu [cytosol]. oligopeptide-transporting ATPase (EC 3.6.3.23, 3.A.1.5.-), encoded by 1590_._381_._peg_._1328 or 1590_._381_._peg_._1330 or 1590_._381_._peg_._1329 or (1590_._381_._peg_._1332 or 1590_._381_._peg_._1915 or 1590_._381_._peg_._2783 or 1590_._381_._peg_._2803 or 1590_._381_._peg_._827 or 1590_._381_._peg_._919 or 1590_._381_._peg_._920).
- H2O [cytosol] + ATP [cytosol] + gly-asp-L [extracellular] => ADP [cytosol] + Phosphate [cytosol] + H+ [cytosol] + gly-asp-L [cytosol]. oligopeptide-transporting ATPase (EC 3.6.3.23), encoded by 1590_._381_._peg_._1328 or 1590_._381_._peg_._1330 or 1590_._381_._peg_._1329 or (1590_._381_._peg_._1332 or 1590_._381_._peg_._1915 or 1590_._381_._peg_._2783 or 1590_._381_._peg_._2803 or 1590_._381_._peg_._827 or 1590_._381_._peg_._919 or 1590_._381_._peg_._920).
- 0.5 O2 [cytosol] + 2 H+ [cytosol] + Menaquinol 8 [cytosol] => H2O [cytosol] + 2 H+ [extracellular] + Menaquinone 8 [cytosol]. cytochrome oxidase bd (menaquinol-8: 2 protons), encoded by 1590_._381_._peg_._2352 or 1590_._381_._peg_._2351.
- H2O [cytosol] + ATP [cytosol] + D-Ribose [extracellular] => ADP [cytosol] + Phosphate [cytosol] + H+ [cytosol] + D-Ribose [cytosol]. monosaccharide-transporting ATPase (EC 3.6.3.17), encoded by 1590_._381_._peg_._2760.
- H+ [extracellular] + HYXN [extracellular] <=> H+ [cytosol] + HYXN [cytosol]. Hypoxanthine ion-coupled transport, encoded by 1590_._381_._peg_._1018 or 1590_._381_._peg_._1260.
- H2O [cytosol] + ATP [cytosol] + crotonobetaine [extracellular] => ADP [cytosol] + Phosphate [cytosol] + H+ [cytosol] + crotonobetaine [cytosol]. Crotono-betaine ABC transport, encoded by 1590_._381_._peg_._1233 and 1590_._381_._peg_._1234 and 1590_._381_._peg_._1234.
- H2O [cytosol] + ATP [cytosol] + gly-pro-L [extracellular] => ADP [cytosol] + Phosphate [cytosol] + H+ [cytosol] + gly-pro-L [cytosol]. Dipeptide transport via ABC system (gly-pro-L) (EC 3.A.1.5.-), encoded by 1590_._381_._peg_._1328 or 1590_._381_._peg_._1330 or 1590_._381_._peg_._1329 or (1590_._381_._peg_._1332 or 1590_._381_._peg_._1915 or 1590_._381_._peg_._2783 or 1590_._381_._peg_._2803 or 1590_._381_._peg_._827 or 1590_._381_._peg_._919 or 1590_._381_._peg_._920).
- H2O [cytosol] + ATP [cytosol] + Gly-Leu [extracellular] => ADP [cytosol] + Phosphate [cytosol] + H+ [cytosol] + Gly-Leu [cytosol]. Gly-Leu ABC transporters (EC 3.A.1.5.-), encoded by 1590_._381_._peg_._1328 or 1590_._381_._peg_._1330 or 1590_._381_._peg_._1329 or (1590_._381_._peg_._1332 or 1590_._381_._peg_._1915 or 1590_._381_._peg_._2783 or 1590_._381_._peg_._2803 or 1590_._381_._peg_._827 or 1590_._381_._peg_._919 or 1590_._381_._peg_._920).
- H2O [cytosol] + ATP [cytosol] + BIOT [extracellular] => ADP [cytosol] + Phosphate [cytosol] + H+ [cytosol] + BIOT [cytosol]. Biotin ABC transporter, encoded by 1590_._381_._peg_._1703.
- H2O [cytosol] + ATP [cytosol] + Mn2+ [extracellular] => ADP [cytosol] + Phosphate [cytosol] + Mn2+ [cytosol] + H+ [cytosol]. ABC-type manganese permease complex (EC 3.6.3.35, 3.A.1.15.-, 7.2.2.c), encoded by 1590_._381_._peg_._261 and 1590_._381_._peg_._262 and 1590_._381_._peg_._263.
- O2 [extracellular] <=> O2 [cytosol]. O2 transport via diffusion, no gene assigned.
- H2O [cytosol] + ATP [cytosol] + gly-glu-L [extracellular] => ADP [cytosol] + Phosphate [cytosol] + H+ [cytosol] + gly-glu-L [cytosol]. Dipeptide transport via ABC system (gly-glu), encoded by 1590_._381_._peg_._1328 or 1590_._381_._peg_._1330 or 1590_._381_._peg_._1329 or (1590_._381_._peg_._1332 or 1590_._381_._peg_._1915 or 1590_._381_._peg_._2783 or 1590_._381_._peg_._2803 or 1590_._381_._peg_._827 or 1590_._381_._peg_._919 or 1590_._381_._peg_._920).
- H2O [cytosol] + ATP [cytosol] + Ala-Gln [extracellular] => ADP [cytosol] + Phosphate [cytosol] + H+ [cytosol] + Ala-Gln [cytosol]. oligopeptide-transporting ATPase (EC 3.6.3.23, 3.A.1.5.-), encoded by 1590_._381_._peg_._1328 or 1590_._381_._peg_._1330 or 1590_._381_._peg_._1329 or (1590_._381_._peg_._1332 or 1590_._381_._peg_._1915 or 1590_._381_._peg_._2783 or 1590_._381_._peg_._2803 or 1590_._381_._peg_._827 or 1590_._381_._peg_._919 or 1590_._381_._peg_._920).
- H+ [extracellular] + Uracil [extracellular] <=> H+ [cytosol] + Uracil [cytosol]. Uracil permease (EC 2.A.40.-.-), encoded by 1590_._381_._peg_._1714 or 1590_._381_._peg_._2547.
- H2O [cytosol] + ATP [cytosol] + L-Glutamine [extracellular] => ADP [cytosol] + Phosphate [cytosol] + L-Glutamine [cytosol] + H+ [cytosol]. ATP phosphohydrolase (polar-amino-acid-importing) (EC 3.6.3.21, 7.4.2.1), encoded by 1590_._381_._peg_._1042.
- H2O [cytosol] + ATP [cytosol] + met-L-ala-L [extracellular] => ADP [cytosol] + Phosphate [cytosol] + H+ [cytosol] + met-L-ala-L [cytosol]. Dipeptide transport via ABC system (met-ala) (EC 3.A.1.5.-), encoded by 1590_._381_._peg_._1328 or 1590_._381_._peg_._1330 or 1590_._381_._peg_._1329 or (1590_._381_._peg_._1332 or 1590_._381_._peg_._1915 or 1590_._381_._peg_._2783 or 1590_._381_._peg_._2803 or 1590_._381_._peg_._827 or 1590_._381_._peg_._919 or 1590_._381_._peg_._920).
- H2O [cytosol] + ATP [cytosol] + gly-asn-L [extracellular] => ADP [cytosol] + Phosphate [cytosol] + H+ [cytosol] + gly-asn-L [cytosol]. Dipeptide transport via ABC system (gly-asn) (EC 3.A.1.5.-), encoded by 1590_._381_._peg_._1328 or 1590_._381_._peg_._1330 or 1590_._381_._peg_._1329 or (1590_._381_._peg_._1332 or 1590_._381_._peg_._1915 or 1590_._381_._peg_._2783 or 1590_._381_._peg_._2803 or 1590_._381_._peg_._827 or 1590_._381_._peg_._919 or 1590_._381_._peg_._920).
- K+ [extracellular] <=> K+ [cytosol]. Potassium uptake (EC 1.A.1.-.-), encoded by 1590_._381_._peg_._2099.
- H2O [cytosol] + ATP [cytosol] + Ala-His [extracellular] => ADP [cytosol] + Phosphate [cytosol] + H+ [cytosol] + Ala-His [cytosol]. oligopeptide-transporting ATPase (EC 3.6.3.23, 3.A.1.5.-), encoded by 1590_._381_._peg_._1328 or 1590_._381_._peg_._1330 or 1590_._381_._peg_._1329 or (1590_._381_._peg_._1332 or 1590_._381_._peg_._1915 or 1590_._381_._peg_._2783 or 1590_._381_._peg_._2803 or 1590_._381_._peg_._827 or 1590_._381_._peg_._919 or 1590_._381_._peg_._920).
- H2O [cytosol] + ATP [cytosol] + Thiamin [extracellular] => ADP [cytosol] + Phosphate [cytosol] + H+ [cytosol] + Thiamin [cytosol]. thiamine transport via ABC system (EC 7.6.2.p), encoded by 1590_._381_._peg_._934 and 1590_._381_._peg_._935.
- CO2 [extracellular] <=> CO2 [cytosol]. CO2 transporter via diffusion, no gene assigned.
- PAN [extracellular] + Na+ [extracellular] => PAN [cytosol] + Na+ [cytosol]. Pantothenate sodium symporter, no gene assigned.
- H2O [cytosol] + ATP [cytosol] + Heme [extracellular] => ADP [cytosol] + Phosphate [cytosol] + Heme [cytosol] + H+ [cytosol]. Heme transport via ABC system, no gene assigned.
- Menaquinone 7 [extracellular] => Menaquinone 7 [cytosol]. Menaquinone transport, no gene assigned.
- Cl- [extracellular] => Cl- [cytosol]. chlorideion transport out via diffusion, no gene assigned.
- H+ [extracellular] + L-Isoleucine [extracellular] => H+ [cytosol] + L-Isoleucine [cytosol]. Branched chain amino acid:H+ symporter (Isoleucine), no gene assigned.
- NAD [cytosol] + 2.8 H+ [extracellular] + 2-Demethylmenaquinol 8 [cytosol] => NADH [cytosol] + 3.8 H+ [cytosol] + 2-Demethylmenaquinone 8 [cytosol]. NADH dehydrogenase (demethylmenaquinone-8 & 2.8 protons) (EC 1.6.5.3), no gene assigned.
- H+ [extracellular] + L-Valine [extracellular] => H+ [cytosol] + L-Valine [cytosol]. L-valine transport in via proton symport, no gene assigned.
- H+ [extracellular] + ocdca [extracellular] => H+ [cytosol] + ocdca [cytosol]. Octadecanoate transport via proton symport, no gene assigned.
- Nicotinamide ribonucleotide [extracellular] => Nicotinamide ribonucleotide [cytosol]. NMN permease, no gene assigned.
- Sulfate [extracellular] + H+ [extracellular] => Sulfate [cytosol] + H+ [cytosol]. sulfate transport in via proton symport (EC 2.A.53.-.-), no gene assigned.
- Ca2+ [extracellular] + H+ [cytosol] => Ca2+ [cytosol] + H+ [extracellular]. calcium transport in/out via proton antiporter (EC 2.A.19.-.-), no gene assigned.
- H+ [extracellular] + Folate [extracellular] => H+ [cytosol] + Folate [cytosol]. folate transport via proton simport, no gene assigned.
- H2O [cytosol] + ATP [cytosol] + Spermidine [extracellular] => ADP [cytosol] + Phosphate [cytosol] + H+ [cytosol] + Spermidine [cytosol]. spermidine transport via ABC system (EC 3.6.3.31), no gene assigned.
- Lanosterol [extracellular] => Lanosterol [cytosol]. ATP-dependent permease AUS1, no gene assigned.
- H2O [cytosol] + ATP [cytosol] + Cu2+ [extracellular] => ADP [cytosol] + Phosphate [cytosol] + Cu2+ [cytosol] + H+ [cytosol]. Copper transport via ABC system, encoded by 1590_._381_._peg_._1722 or 1590_._381_._peg_._1751 or 1590_._381_._peg_._359.
- H2O [cytosol] + ATP [cytosol] + Cu2+ [cytosol] => ADP [cytosol] + Phosphate [cytosol] + Cu2+ [extracellular] + H+ [cytosol]. Copper-transporting ATPase (EC 3.6.3.-, 3.6.3.4, 3.A.3.-.-), encoded by 1590_._381_._peg_._1722 or 1590_._381_._peg_._1751 or 1590_._381_._peg_._359.
- H2O [cytosol] + ATP [cytosol] + Mg [extracellular] => ADP [cytosol] + Phosphate [cytosol] + H+ [cytosol] + Mg [cytosol]. Mg2+-importing ATPase (EC 3.6.3.2, 7.2.2.m), no gene assigned.
- Mg [cytosol] <=> Mg [extracellular]. magnesium transport in/out via permease (no H+) (EC 1.A.35.-.-), encoded by 1590_._381_._peg_._698.

Subsystem: Transport